Metabolic pathways - Nocardia brasiliensis (part 7 of 11)
KEGG pathway nbr01100
Organism: Nocardia brasiliensis (Prokaryotes > Bacteria > Actinomycetota > Nocardia)
The steps and any description are KEGG's general ones. This genome's genes are matched to them by orthology.

Further reactions
* 2,3-Diketo-5-methylthiopentyl-1-phosphate <=> 1,2-Dihydroxy-5-(methylthio)pent-1-en-3-one. 2,3-Diketo-5-methylthiopentyl-1-phosphate + H2O <=> 1,2-Dihydroxy-5-(methylthio)pent-1-en-3-one + Orthophosphate (R07395, EC 3.1.3.77). Catalysed by enolase-phosphatase E1: O3I_034720.
* 1,2-Dihydroxy-5-(methylthio)pent-1-en-3-one <=> 4-Methylthio-2-oxobutanoic acid. 1,2-Dihydroxy-5-(methylthio)pent-1-en-3-one + Oxygen <=> 4-Methylthio-2-oxobutanoic acid + Formate (R07364, EC 1.13.11.54). Catalysed by 1,2-dihydroxy-3-keto-5-methylthiopentene dioxygenase: O3I_034715.
* Cobalt-sirohydrochlorin <=> Cobalt-factor III. Cobalt-sirohydrochlorin + S-Adenosyl-L-methionine <=> Cobalt-factor III + S-Adenosyl-L-homocysteine (R05808, EC 2.1.1.151). Catalysed by precorrin-2 C20-methyltransferase / precorrin-3B C17-methyltransferase: O3I_026675.
* Cobalt-precorrin 4 <=> Cobalt-precorrin 5A. Cobalt-precorrin 4 + S-Adenosyl-L-methionine <=> Cobalt-precorrin 5A + S-Adenosyl-L-homocysteine (R05810, EC 2.1.1.271). Catalysed by precorrin-4/cobalt-precorrin-4 C11-methyltransferase: O3I_037915.
* Cobalt-precorrin 5A <=> Cobalt-precorrin 5B. Cobalt-precorrin 5A + H2O <=> Cobalt-precorrin 5B + Acetaldehyde (R07772, EC 3.7.1.12). Catalysed by cobalt-precorrin 5A hydrolase: O3I_030675.
* Cobalt-precorrin 6 <=> Cobalt-dihydro-precorrin 6. Cobalt-precorrin 6 + NADH + H+ <=> Cobalt-dihydro-precorrin 6 + NAD+ (R05812, EC 1.3.1.106). Catalysed by precorrin-6A/cobalt-precorrin-6A reductase: O3I_026690.
* Cobalt-dihydro-precorrin 6 <=> Cobalt-precorrin 7. Cobalt-dihydro-precorrin 6 + S-Adenosyl-L-methionine <=> Cobalt-precorrin 7 + S-Adenosyl-L-homocysteine + CO2 (R07774, EC 2.1.1.196). Catalysed by precorrin-6B C5,15-methyltransferase / cobalt-precorrin-6B C5,C15-methyltransferase: O3I_026700.
* Cobalt-precorrin 7 <=> Cobalt-precorrin 8. Cobalt-precorrin 7 + S-Adenosyl-L-methionine <=> Cobalt-precorrin 8 + S-Adenosyl-L-homocysteine (R07775, EC 2.1.1.289). Catalysed by precorrin-6B C5,15-methyltransferase / cobalt-precorrin-6B C5,C15-methyltransferase: O3I_026700.
* Cobalt-precorrin 8 <=> Cobyrinate (R05814, EC 5.4.99.60). Catalysed by precorrin-8X/cobalt-precorrin-8 methylmutase: O3I_026670.
* Cobyrinate <=> Cob(II)yrinate a,c diamide. Cobyrinate + 2 L-Glutamine + 2 ATP + 2 H2O <=> Cob(II)yrinate a,c diamide + 2 L-Glutamate + 2 ADP + 2 Orthophosphate (R05815, EC 6.3.5.11). Catalysed by cobyrinic acid a,c-diamide synthase: O3I_030680.
* Chorismate <=> 2-Amino-2-deoxyisochorismate. 2-Amino-2-deoxyisochorismate + L-Glutamate <=> Chorismate + L-Glutamine (R08956, EC 2.6.1.86). Catalysed by 2-amino-4-deoxychorismate synthase: O3I_033275.
* 2-Amino-2-deoxyisochorismate <=> (5S,6S)-6-Amino-5-hydroxycyclohexa-1,3-diene-1-carboxylate. 2-Amino-2-deoxyisochorismate + H2O <=> (5S,6S)-6-Amino-5-hydroxycyclohexa-1,3-diene-1-carboxylate + Pyruvate (R11463, EC 3.3.2.15). Catalysed by trans-2,3-dihydro-3-hydroxyanthranilic acid synthase: O3I_033280.
* Dolichyl phosphate D-mannose + [Protein]-L-serine <=> (Man)1 (Ser/Thr)1. Dolichyl phosphate D-mannose + [Protein]-L-serine <=> Dolichyl phosphate + G13027 (R07620, EC 2.4.1.109). Catalysed by dolichyl-phosphate-mannose-protein mannosyltransferase: O3I_020605, O3I_037130.
* 5-Aminopentanoate <=> 5-Oxopentanoate. 5-Aminopentanoate + 2-Oxoglutarate <=> 5-Oxopentanoate + L-Glutamate (R02274, EC 2.6.1.48). Catalysed by 4-aminobutyrate aminotransferase / (S)-3-amino-2-methylpropionate transaminase / 5-aminovalerate transaminase: O3I_022530.
* 5-Oxopentanoate <=> Glutarate. 5-Oxopentanoate + NAD+ + H2O <=> Glutarate + NADH + H+ (R02401, EC 1.2.1.20). Catalysed by succinate-semialdehyde dehydrogenase / glutarate-semialdehyde dehydrogenase: gabD2, O3I_022535, O3I_030440, O3I_037715.
* (S)-2-Hydroxyglutarate <=> 2-Oxoglutarate. (S)-2-Hydroxyglutarate + Quinone <=> 2-Oxoglutarate + Hydroquinone (R12217, EC 1.1.5.13). Catalysed by (S)-2-hydroxyglutarate dehydrogenase: O3I_041875.
* Glutaryl-CoA <=> Crotonoyl-CoA. Glutaryl-CoA + Electron-transferring flavoprotein <=> Crotonoyl-CoA + Reduced electron-transferring flavoprotein + CO2 (R02488, EC 1.3.8.6). Catalysed by glutaryl-CoA dehydrogenase: O3I_036465.
* L-2-Aminoadipate 6-semialdehyde <=> L-2-Aminoadipate (R13037). Catalysed by L-aminoadipate-semialdehyde dehydrogenase: O3I_005735.
* L-2-Aminoadipate <=> 2-Oxoadipate. L-2-Aminoadipate + 2-Oxoglutarate <=> 2-Oxoadipate + L-Glutamate (R01939, EC 2.6.1.39). Catalysed by 2-aminoadipate transaminase: O3I_005505, O3I_037435.
* D-Glycerate <=> 2-Phospho-D-glycerate. D-Glycerate + ATP <=> 2-Phospho-D-glycerate + ADP (R08572, EC 2.7.1.165). Catalysed by glycerate 2-kinase: O3I_010450, O3I_016235, O3I_016280, O3I_040910.
* alpha-D-Glucose 6-phosphate <=> beta-D-Glucose 6-phosphate (R02739, EC 5.3.1.9). Catalysed by glucose-6-phosphate isomerase: pgi.
* Uridine <=> alpha-D-Ribose 1-phosphate. Uridine + Orthophosphate <=> Uracil + alpha-D-Ribose 1-phosphate (R01876, EC 2.4.2.2). Catalysed by purine/pyrimidine-nucleoside phosphorylase: O3I_010205.
* 2-Methoxy-6-all-trans-polyprenyl-1,4-benzoquinol <=> 5-Methoxy-2-methyl-3-(all-trans-polyprenyl)benzene-1,4-diol. S-Adenosyl-L-methionine + 2-Methoxy-6-all-trans-polyprenyl-1,4-benzoquinol <=> S-Adenosyl-L-homocysteine + 5-Methoxy-2-methyl-3-(all-trans-polyprenyl)benzene-1,4-diol (R09737, EC 2.1.1.201). Catalysed by demethylmenaquinone methyltransferase / 2-methoxy-6-polyprenyl-1,4-benzoquinol methylase: ubiE.
* UDP-glucose <=> UDP-glucuronate. UDP-glucose + H2O + 2 NAD+ <=> UDP-glucuronate + 2 NADH + 2 H+ (R00286, EC 1.1.1.22). Catalysed by UDPglucose 6-dehydrogenase: O3I_015705, O3I_040395.
* Xylitol <=> D-Xylulose. Xylitol + NAD+ <=> D-Xylulose + NADH + H+ (R01896, EC 1.1.1.14). Catalysed by L-iditol 2-dehydrogenase: O3I_019290.
* D-Xylulose <=> D-Xylulose 5-phosphate. ATP + D-Xylulose <=> ADP + D-Xylulose 5-phosphate (R01639, EC 2.7.1.17). Catalysed by xylulokinase: O3I_017410, O3I_017430, O3I_036665.
* 4-Methylbenzyl alcohol <=> p-Tolualdehyde. 4-Methylbenzyl alcohol + NAD+ <=> p-Tolualdehyde + NADH + H+ (R05282, EC 1.1.1.90). Catalysed by aryl-alcohol dehydrogenase: O3I_010220.
* 2-Methylbenzyl alcohol <=> 2-Methylbenzaldehyde. 2-Methylbenzyl alcohol + NAD+ <=> 2-Methylbenzaldehyde + NADH + H+ (R05348, EC 1.1.1.90). Catalysed by aryl-alcohol dehydrogenase: O3I_010220.
* 3-Methylbenzyl alcohol <=> 3-Methylbenzaldehyde. 3-Methylbenzyl alcohol + NAD+ <=> 3-Methylbenzaldehyde + NADH + H+ (R05347, EC 1.1.1.90). Catalysed by aryl-alcohol dehydrogenase: O3I_010220.
* Tetracycline <=> Chlortetracycline. Tetracycline + FADH2 + Cl- + Oxygen + H+ <=> Chlortetracycline + FAD + 2 H2O (R11478, EC 1.14.19.49). Catalysed by tetracycline 7-halogenase / FADH2 O2-dependent halogenase: O3I_018870.
* 2-(1,2-Epoxy-1,2-dihydrophenyl)acetyl-CoA <=> 2-Oxepin-2(3H)-ylideneacetyl-CoA (R09837, EC 5.3.3.18). Catalysed by 2-(1,2-epoxy-1,2-dihydrophenyl)acetyl-CoA isomerase: O3I_031610.
* 3-Oxo-5,6-dehydrosuberyl-CoA <=> 5-Carboxy-2-pentenoyl-CoA. 3-Oxo-5,6-dehydrosuberyl-CoA + CoA <=> 5-Carboxy-2-pentenoyl-CoA + Acetyl-CoA (R09839, EC 2.3.1.223). Catalysed by 2-(1,2-epoxy-1,2-dihydrophenyl)acetyl-CoA isomerase: O3I_031610.
* 5-Carboxy-2-pentenoyl-CoA <=> (3S)-3-Hydroxyadipyl-CoA. 5-Carboxy-2-pentenoyl-CoA + H2O <=> (3S)-3-Hydroxyadipyl-CoA (R06942, EC 4.2.1.17). Catalysed by enoyl-CoA hydratase: O3I_006115, O3I_029395, O3I_032210; 3-hydroxyacyl-CoA dehydrogenase / enoyl-CoA hydratase / 3-hydroxybutyryl-CoA epimerase: O3I_001385, O3I_003940.
* (3S)-3-Hydroxyadipyl-CoA <=> 3-Oxoadipyl-CoA. (3S)-3-Hydroxyadipyl-CoA + NAD+ <=> 3-Oxoadipyl-CoA + NADH + H+ (R06941, EC 1.1.1.157, 1.1.1.35). Catalysed by 3-hydroxybutyryl-CoA dehydrogenase: O3I_018995, O3I_022790, O3I_039165; 3-hydroxyacyl-CoA dehydrogenase / enoyl-CoA hydratase / 3-hydroxybutyryl-CoA epimerase: O3I_001385, O3I_003940.
* 3-Oxoadipyl-CoA <=> Succinyl-CoA. Succinyl-CoA + Acetyl-CoA <=> CoA + 3-Oxoadipyl-CoA (R00829, EC 2.3.1.16). Catalysed by acetyl-CoA acyltransferase: O3I_002800, O3I_002865, O3I_003405, O3I_005245, O3I_032645, O3I_035060, O3I_041190.
* L-Galactose <=> L-Galactono-1,4-lactone. L-Galactose + NAD+ <=> L-Galactono-1,4-lactone + NADH + H+ (R07675, EC 1.1.1.122). Catalysed by D-threo-aldose 1-dehydrogenase: O3I_017520.
* Oxaloacetate <=> L-Aspartate. L-Aspartate + 2-Oxoglutarate <=> Oxaloacetate + L-Glutamate (R00355, EC 2.6.1.1). Catalysed by aspartate aminotransferase: O3I_023645, O3I_034065.
* Pyruvate <=> L-Alanine. L-Alanine + 2-Oxoglutarate <=> Pyruvate + L-Glutamate (R00258, EC 2.6.1.2). Catalysed by alanine-synthesizing transaminase: O3I_020395, O3I_040410.
* 5,10-Methylenetetrahydromethanopterin <=> 5-Methyl-5,6,7,8-tetrahydromethanopterin. 5,10-Methylenetetrahydromethanopterin + Reduced coenzyme F420 <=> 5-Methyl-5,6,7,8-tetrahydromethanopterin + Coenzyme F420 (R04464, EC 1.5.98.2). Catalysed by 5,10-methylenetetrahydromethanopterin reductase: O3I_022250.
* (6Z,9Z,12Z,15Z,18Z,21Z)-Tetracosahexaenoyl-CoA => (2E,6Z,9Z,12Z,15Z,18Z,21Z)-Tetracosaheptaenoyl-CoA. (6Z,9Z,12Z,15Z,18Z,21Z)-Tetracosahexaenoyl-CoA + Oxygen <=> (2E,6Z,9Z,12Z,15Z,18Z,21Z)-Tetracosaheptaenoyl-CoA + Hydrogen peroxide (R07934, EC 1.3.3.6). Catalysed by acyl-CoA oxidase: O3I_017835, O3I_022680, O3I_024075, O3I_024515.
* (6Z,9Z,12Z,15Z,18Z)-Tetracosapentaenoyl-CoA => (2E,6Z,9Z,12Z,15Z,18Z)-Tetracosahexaenoyl-CoA. (6Z,9Z,12Z,15Z,18Z)-Tetracosapentaenoyl-CoA + Oxygen <=> (2E,6Z,9Z,12Z,15Z,18Z)-Tetracosahexaenoyl-CoA + Hydrogen peroxide (R07950, EC 1.3.3.6). Catalysed by acyl-CoA oxidase: O3I_017835, O3I_022680, O3I_024075, O3I_024515.
* Glycine <=> 5-Aminolevulinate. Succinyl-CoA + Glycine <=> 5-Aminolevulinate + CoA + CO2 (R00830, EC 2.3.1.37). Catalysed by 5-aminolevulinate synthase: O3I_014270.
* N-Acetyl-L-citrulline <=> L-Citrulline. N-Acetyl-L-citrulline + H2O <=> Acetate + L-Citrulline (R09107, EC 3.5.1.16). Catalysed by acetylornithine deacetylase: O3I_039215.
* Anthraniloyl-CoA <=> 2-Methylquinolin-4-ol. Anthraniloyl-CoA + 2 Malonyl-CoA <=> 2-Methylquinolin-4-ol + 3 CO2 + 3 CoA (R12049, EC 2.3.1.-). Catalysed by acyl carrier protein: O3I_009080, acpP (O3I_010640), acpP (O3I_010900), O3I_016370, O3I_017035, O3I_022670, O3I_026140, O3I_029040, O3I_041665.
* Indoleglycerol phosphate <=> Indole. Indoleglycerol phosphate <=> Indole + D-Glyceraldehyde 3-phosphate (R02340, EC 4.2.1.20). Catalysed by tryptophan synthase alpha chain: trpA (O3I_012420); tryptophan synthase beta chain: O3I_012415.
* Acetate <=> Acetyl-CoA. ATP + Acetate + CoA <=> AMP + Diphosphate + Acetyl-CoA (R00235, EC 6.2.1.1). Catalysed by acetyl-CoA synthetase: O3I_001830, O3I_011910, O3I_031205.
* L-Gulonate <=> L-Gulono-1,4-lactone. L-Gulono-1,4-lactone + H2O <=> L-Gulonate (R02933, EC 3.1.1.17). Catalysed by gluconolactonase: O3I_034145.
* 5,10-Methylenetetrahydrofolate <=> 5-Methyltetrahydrofolate. 5-Methyltetrahydrofolate + NAD+ <=> 5,10-Methylenetetrahydrofolate + NADH + H+ (R07168, EC 1.5.1.54). Catalysed by methylenetetrahydrofolate reductase (NADH): O3I_011565, O3I_021885.
* 2-Oxo-3-hydroxy-4-phosphobutanoate <=> O-Phospho-4-hydroxy-L-threonine. O-Phospho-4-hydroxy-L-threonine + 2-Oxoglutarate <=> 2-Oxo-3-hydroxy-4-phosphobutanoate + L-Glutamate (R05085, EC 2.6.1.52). Catalysed by phosphoserine aminotransferase: O3I_003680.
* Pyridoxine phosphate <=> Pyridoxal phosphate. Pyridoxine phosphate + Oxygen <=> Hydrogen peroxide + Pyridoxal phosphate (R00278, EC 1.4.3.5). Catalysed by pyridoxamine 5'-phosphate oxidase: O3I_003700.
* L-4-Hydroxyphenylglycine + L-Arginine + L-Serine <=> Nocardicin G. 5 ATP + 3 L-4-Hydroxyphenylglycine + L-Arginine + L-Serine + H2O <=> 5 AMP + 5 Diphosphate + Nocardicin G + L-4-Hydroxyphenylglycyl-L-arginine (R10880). Catalysed by MbtH protein: O3I_003030, O3I_038095.
* D-Galactonate <=> 2-Dehydro-3-deoxy-D-galactonate. D-Galactonate <=> 2-Dehydro-3-deoxy-D-galactonate + H2O (R03033, EC 4.2.1.6). Catalysed by galactonate dehydratase: O3I_014775.
* Phosphoenolpyruvate <=> 3-Phosphonopyruvate (R00661, EC 5.4.2.9). Catalysed by phosphoenolpyruvate phosphomutase: O3I_021395.
* 3-Phosphonopyruvate <=> Phosphonoacetaldehyde. 3-Phosphonopyruvate <=> Phosphonoacetaldehyde + CO2 (R04053, EC 4.1.1.82). Catalysed by phosphonopyruvate decarboxylase: O3I_021400.
* Thiamin monophosphate <=> Thiamine. Thiamin monophosphate + H2O <=> Thiamine + Orthophosphate (R02135, EC 3.1.3.1, 3.1.3.100). Catalysed by alkaline phosphatase: O3I_034135; ribosome biogenesis GTPase / thiamine phosphate phosphatase: O3I_000910, O3I_034990.
* 2-trans,6-trans-Farnesal <=> Farnesoic acid. 2-trans,6-trans-Farnesal + NAD+ + H2O <=> Farnesoic acid + NADH + H+ (R08146, EC 1.2.1.3). Catalysed by aldehyde dehydrogenase (NAD+): O3I_020155, O3I_040760.
* Maleic acid <=> Fumarate (R01087, EC 5.2.1.1). Catalysed by maleate isomerase: O3I_030465.
* L-Threonine <=> 2-Oxobutanoate. L-Threonine <=> 2-Oxobutanoate + Ammonia (R00996, EC 4.3.1.19). Catalysed by threonine dehydratase: O3I_008555, O3I_011990, O3I_013590, O3I_033900.
* (Gal)1 (GlcNAc)2 (S)1 <=> (Gal)1 (GlcNAc)1 (S)1. G13074 + H2O <=> G01391 + N-Acetyl-D-glucosamine (R07809, EC 3.2.1.52). Catalysed by hexosaminidase: O3I_007325, O3I_025495, O3I_037630.
* (Gal)1 (GlcNAc)2 (S)2 <=> (Gal)1 (GlcNAc)1 (S)1. G13073 + H2O <=> G01391 + N-Acetyl-D-glucosamine 6-sulfate (R07810, EC 3.2.1.52). Catalysed by hexosaminidase: O3I_007325, O3I_025495, O3I_037630.
* 7,8-Dihydroneopterin 3'-triphosphate <=> 6-Pyruvoyltetrahydropterin. 7,8-Dihydroneopterin 3'-triphosphate <=> 6-Pyruvoyltetrahydropterin + Triphosphate (R04286, EC 4.2.3.12). Catalysed by 6-pyruvoyltetrahydropterin/6-carboxytetrahydropterin synthase: O3I_023505.
* 6-Amino-6-deoxyfutalosine <=> Futalosine. 6-Amino-6-deoxyfutalosine + H2O <=> Futalosine + Ammonia (R10695, EC 3.5.4.40). Catalysed by aminodeoxyfutalosine deaminase: O3I_023170.
* Chorismate <=> Anthranilate. Chorismate + Ammonia <=> Anthranilate + Pyruvate + H2O (R00985, EC 4.1.3.27). Catalysed by anthranilate synthase component I: O3I_012400, O3I_036775.
* Chorismate <=> Anthranilate. Chorismate + L-Glutamine <=> Anthranilate + Pyruvate + L-Glutamate (R00986, EC 4.1.3.27). Catalysed by anthranilate synthase component I: O3I_012400, O3I_036775.
* Anthranilate <=> N-(5-Phospho-D-ribosyl)anthranilate. N-(5-Phospho-D-ribosyl)anthranilate + Diphosphate <=> Anthranilate + 5-Phospho-alpha-D-ribose 1-diphosphate (R01073, EC 2.4.2.18). Catalysed by anthranilate phosphoribosyltransferase: trpD (O3I_011485).
* 1-(2-Carboxyphenylamino)-1-deoxy-D-ribulose 5-phosphate <=> Indoleglycerol phosphate. 1-(2-Carboxyphenylamino)-1-deoxy-D-ribulose 5-phosphate <=> Indoleglycerol phosphate + CO2 + H2O (R03508, EC 4.1.1.48). Catalysed by indole-3-glycerol phosphate synthase: trpC (O3I_012410).
* Indoleglycerol phosphate <=> L-Tryptophan. L-Serine + Indoleglycerol phosphate <=> L-Tryptophan + D-Glyceraldehyde 3-phosphate + H2O (R02722, EC 4.2.1.20). Catalysed by tryptophan synthase alpha chain: trpA; tryptophan synthase beta chain: O3I_012415.
* (2R)-3-Sulfolactate <=> 3-Sulfopyruvate. (2R)-3-Sulfolactate + NAD+ <=> 3-Sulfopyruvate + NADH + H+ (R07136, EC 1.1.1.37). Catalysed by malate dehydrogenase: O3I_028540.
* 3-Sulfopyruvate <=> Sulfoacetaldehyde. 3-Sulfopyruvate <=> Sulfoacetaldehyde + CO2 (R05774, EC 4.1.1.79). Catalysed by sulfopyruvate decarboxylase subunit alpha: O3I_027135; sulfopyruvate decarboxylase subunit beta: O3I_027130.
* D-Fructuronate <=> D-Mannonate. D-Mannonate + NAD+ <=> D-Fructuronate + NADH + H+ (R02454, EC 1.1.1.57). Catalysed by fructuronate reductase: O3I_016880.
* Propanoyl-CoA <=> Propenoyl-CoA. Propanoyl-CoA + Oxygen <=> Propenoyl-CoA + Hydrogen peroxide (R12356, EC 1.3.3.6). Catalysed by acyl-CoA oxidase: O3I_017835, O3I_022680, O3I_024075, O3I_024515.
* 3-Oxopropanoate <=> Acetyl-CoA. 3-Oxopropanoate + CoA + NAD+ <=> Acetyl-CoA + CO2 + NADH + H+ (R00705, EC 1.2.1.18, 1.2.1.27). Catalysed by malonate-semialdehyde dehydrogenase (acetylating) / methylmalonate-semialdehyde dehydrogenase: O3I_006095, O3I_030605.
* 3-Oxopropanoate <=> Acetyl-CoA. 3-Oxopropanoate + CoA + NADP+ <=> Acetyl-CoA + CO2 + NADPH + H+ (R00706, EC 1.2.1.18). Catalysed by malonate-semialdehyde dehydrogenase (acetylating) / methylmalonate-semialdehyde dehydrogenase: O3I_006095, O3I_030605.
* O-Phospho-L-homoserine <=> L-Threonine. O-Phospho-L-homoserine + H2O <=> L-Threonine + Orthophosphate (R01466, EC 4.2.3.1). Catalysed by threonine synthase: O3I_006195, O3I_015660, O3I_021565.
* N-Acylsphingosine <=> Sphingosine. N-Acylsphingosine + H2O <=> Fatty acid + Sphingosine (R01494, EC 3.5.1.23). Catalysed by neutral ceramidase: O3I_003635.
* (S)-Hemiketal <=> (S)-DNPA. (S)-Hemiketal <=> (S)-DNPA + H2O (R09308, EC 4.2.1.-). Catalysed by dehydratase: O3I_022830.
* Reduced FMN <=> FMN. Reduced FMN + NAD+ <=> FMN + NADH + H+ (R05705, EC 1.5.1.39). Catalysed by FMN reductase [NAD(P)H]: O3I_010610.
* 2-Hydroxy-5-carboxymethylmuconate semialdehyde <=> 5-Carboxymethyl-2-hydroxymuconate. 2-Hydroxy-5-carboxymethylmuconate semialdehyde + NAD+ + H2O <=> 5-Carboxymethyl-2-hydroxymuconate + NADH + H+ (R04418, EC 1.2.1.60). Catalysed by 5-carboxymethyl-2-hydroxymuconic-semialdehyde dehydrogenase: O3I_022380.
* Acetoacetate <=> (R)-3-Hydroxybutanoate. (R)-3-Hydroxybutanoate + NAD+ <=> Acetoacetate + NADH + H+ (R01361, EC 1.1.1.30). Catalysed by 3-hydroxybutyrate dehydrogenase: O3I_037955.
* dTDP-3-methyl-4-oxo-2,6-dideoxy-D-glucose <=> dTDP-3-methyl-4-oxo-2,6-dideoxy-L-allose (R08934, EC 5.1.3.-). Catalysed by 5-epimerase: O3I_007430.
* dTDP-4-oxo-2,6-dideoxy-D-allose <=> dTDP-4-oxo-2,6-dideoxy-L-mannose (R06433, EC 5.1.3.-). Catalysed by 5-epimerase: O3I_007430.
* 3-Aminopropanal <=> beta-Alanine. 3-Aminopropanal + NAD+ + H2O <=> beta-Alanine + NADH + H+ (R00904, EC 1.2.1.3). Catalysed by aldehyde dehydrogenase (NAD+): O3I_020155, O3I_040760.
* L-Aspartate <=> (2S)-2-Nitrobutanedioate. L-Aspartate + 3 NADPH + 3 H+ + 3 Oxygen <=> (2S)-2-Nitrobutanedioate + 3 NADP+ + 4 H2O (R12907, EC 1.14.13.248). Catalysed by L-aspartate N-monooxygenase (nitrosuccinate-forming): O3I_033190.
* 8-Amino-7-(carboxyamino)nonanoate <=> Dethiobiotin. 8-Amino-7-(carboxyamino)nonanoate + ATP <=> Dethiobiotin + ADP + Orthophosphate (R12934, EC 6.3.3.3). Catalysed by dethiobiotin synthetase: bioD.
* D-Glucose 1-phosphate <=> CDP-glucose. CTP + D-Glucose 1-phosphate <=> Diphosphate + CDP-glucose (R00956, EC 2.7.7.33). Catalysed by glucose-1-phosphate cytidylyltransferase: O3I_014945, O3I_017775.
* GDP-4-dehydro-6-deoxy-D-mannose <=> GDP-4-amino-4,6-dideoxy-alpha-D-mannose. GDP-4-amino-4,6-dideoxy-alpha-D-mannose + 2-Oxoglutarate <=> GDP-4-dehydro-6-deoxy-D-mannose + L-Glutamate (R10460, EC 2.6.1.102). Catalysed by perosamine synthetase: O3I_026640.
* 1D-myo-Inositol 3-phosphate <=> myo-Inositol. 1D-myo-Inositol 3-phosphate + H2O <=> myo-Inositol + Orthophosphate (R01187, EC 3.1.3.25). Catalysed by myo-inositol-1(or 4)-monophosphatase: O3I_012350, O3I_028345, O3I_029475.
* 2-Oxo-2,3-dihydrofuran-5-acetate <=> 3-Oxoadipate. 2-Oxo-2,3-dihydrofuran-5-acetate + H2O <=> 3-Oxoadipate (R02991, EC 3.1.1.24). Catalysed by 3-oxoadipate enol-lactonase: O3I_005080, O3I_019055, O3I_021750.
* sn-Glycerol 3-phosphate <=> 1-Acyl-sn-glycerol 3-phosphate. sn-Glycerol 3-phosphate + Acyl-CoA <=> 1-Acyl-sn-glycerol 3-phosphate + CoA (R00851, EC 2.3.1.15). Catalysed by glycerol-3-phosphate O-acyltransferase: O3I_003480.
* 1-Acyl-sn-glycerol 3-phosphate <=> Phosphatidate. Phosphatidate + CoA <=> 1-Acyl-sn-glycerol 3-phosphate + Acyl-CoA (R02241, EC 2.3.1.51). Catalysed by 1-acyl-sn-glycerol-3-phosphate acyltransferase: O3I_011420, O3I_017825, O3I_037020.
* 1,2-Diacyl-sn-glycerol <=> Triacylglycerol. Triacylglycerol + CoA <=> 1,2-Diacyl-sn-glycerol + Acyl-CoA (R02251, EC 2.3.1.20). Catalysed by wax synthase / diacylglycerol O-acyltransferase: O3I_010110, O3I_018115, O3I_018220, O3I_026150, O3I_035015, O3I_041575; diacylglycerol O-acyltransferase / trehalose O-mycolyltransferase / mycolyltransferase Ag85: O3I_000710, O3I_000715, O3I_000720, O3I_000725, O3I_015965, O3I_023965.
* 2-Hydroxy-5-methyl-1-naphthoate <=> 2,7-Dihydroxy-5-methyl-1-naphthoate. 2-Hydroxy-5-methyl-1-naphthoate + 2 Reduced ferredoxin + 2 H+ + Oxygen <=> 2,7-Dihydroxy-5-methyl-1-naphthoate + 2 Oxidized ferredoxin + H2O (R10796, EC 1.14.15.31). Catalysed by 2-hydroxy-5-methyl-1-naphthoate 7-hydroxylase: O3I_001245, O3I_016330, O3I_021950, O3I_027950.
* (S)-beta-Tyrosyl-[pcp] <=> (S)-3-Chloro-beta-tyrosyl-[pcp]. (S)-beta-Tyrosyl-[pcp] + FADH2 + Cl- + Oxygen + H+ <=> (S)-3-Chloro-beta-tyrosyl-[pcp] + FAD + 2 H2O (R11368, EC 1.14.19.-). Catalysed by flavin reductase: O3I_032505.
* Monodechloroaminopyrrolnitrin <=> Aminopyrrolnitrin. Monodechloroaminopyrrolnitrin + FADH2 + Cl- + Oxygen + H+ <=> Aminopyrrolnitrin + FAD + 2 H2O (R11106, EC 1.14.19.-). Catalysed by tetracycline 7-halogenase / FADH2 O2-dependent halogenase: O3I_018870.
* dTDP-3-oxo-4,6-dideoxy-D-glucose <=> dTDP-3-amino-3,4,6-trideoxy-D-glucose. dTDP-3-oxo-4,6-dideoxy-D-glucose + L-Glutamate <=> dTDP-3-amino-3,4,6-trideoxy-D-glucose + 2-Oxoglutarate (R06426, EC 2.6.1.106). Catalysed by dTDP-3-amino-2,3,6-trideoxy-4-keto-D-glucose/dTDP-3-amino-3,4,6-trideoxy-alpha-D-glucose/dTDP-2,6-dideoxy-D-kanosamine transaminase: O3I_007490.
* dTDP-3-oxo-2,6-dideoxy-D-glucose <=> dTDP-2,6-dideoxy-D-kanosamine (R08928). Catalysed by dTDP-3-amino-2,3,6-trideoxy-4-keto-D-glucose/dTDP-3-amino-3,4,6-trideoxy-alpha-D-glucose/dTDP-2,6-dideoxy-D-kanosamine transaminase: O3I_007490.
* cis-4-Hydroxy-D-proline <=> 1-Pyrroline-4-hydroxy-2-carboxylate. cis-4-Hydroxy-D-proline + Acceptor <=> 1-Pyrroline-4-hydroxy-2-carboxylate + Reduced acceptor (R11428, EC 1.5.99.-). Catalysed by D-hydroxyproline dehydrogenase subunit alpha: O3I_014390.
* 1-Pyrroline-4-hydroxy-2-carboxylate <=> 2,5-Dioxopentanoate. 1-Pyrroline-4-hydroxy-2-carboxylate + H2O <=> 2,5-Dioxopentanoate + Ammonia (R02280, EC 3.5.4.22). Catalysed by 1-pyrroline-4-hydroxy-2-carboxylate deaminase: O3I_014415.
* 2,5-Dioxopentanoate <=> 2-Oxoglutarate. 2,5-Dioxopentanoate + NADP+ + H2O <=> 2-Oxoglutarate + NADPH + H+ (R00264, EC 1.2.1.3). Catalysed by aldehyde dehydrogenase (NAD+): O3I_020155, O3I_040760.
* (S)-1-Pyrroline-5-carboxylate <=> L-Proline. L-Proline + NAD+ <=> (S)-1-Pyrroline-5-carboxylate + NADH + H+ (R01248, EC 1.5.1.2). Catalysed by pyrroline-5-carboxylate reductase: O3I_038885.
* delta-Carotene <=> alpha-Carotene (R06962, EC 5.5.1.19). Catalysed by lycopene beta-cyclase: O3I_004140, O3I_027635.
* 1,6-Anhydro-N-acetyl-beta-muramate <=> N-Acetylmuramic acid 6-phosphate. ATP + 1,6-Anhydro-N-acetyl-beta-muramate + H2O <=> ADP + N-Acetylmuramic acid 6-phosphate (R12755, EC 2.7.1.170). Catalysed by anhydro-N-acetylmuramic acid kinase: anmK (O3I_032750).
* dTDP-4-oxo-6-deoxy-D-glucose <=> dTDP-4-amino-4,6-dideoxy-D-galactose. dTDP-4-amino-4,6-dideoxy-D-galactose + 2-Oxoglutarate <=> dTDP-4-oxo-6-deoxy-D-glucose + L-Glutamate (R04438, EC 2.6.1.59). Catalysed by dTDP-4-amino-4,6-dideoxygalactose transaminase: O3I_013650.
* Prephenate <=> 3-(4-Hydroxyphenyl)pyruvate. Prephenate + NAD+ <=> 3-(4-Hydroxyphenyl)pyruvate + CO2 + NADH + H+ (R01728, EC 1.3.1.12). Catalysed by prephenate dehydrogenase: O3I_001060.
* 1-Acylglycerol <=> Glycerol. 1-Acylglycerol + H2O <=> Glycerol + Fatty acid (R01351, EC 3.1.1.23). Catalysed by acylglycerol lipase: O3I_011180.
* Benzyl alcohol <=> Benzaldehyde. Benzyl alcohol + NAD+ <=> Benzaldehyde + NADH + H+ (R01763, EC 1.1.1.90). Catalysed by aryl-alcohol dehydrogenase: O3I_010220.
* (R)-2-Aza-beta-tyrosyl-[pcp] <=> (R)-2-Aza-3-chloro-beta-tyrosyl-[pcp]. (R)-2-Aza-beta-tyrosyl-[pcp] + FADH2 + Cl- + Oxygen + H+ <=> (R)-2-Aza-3-chloro-beta-tyrosyl-[pcp] + FAD + 2 H2O (R11393, EC 1.14.19.-). Catalysed by flavin reductase: O3I_032505.
* L-Arogenate <=> L-Phenylalanine. L-Arogenate <=> L-Phenylalanine + H2O + CO2 (R00691, EC 4.2.1.51, 4.2.1.91). Catalysed by cyclohexadienyl dehydratase: O3I_027885; prephenate dehydratase: O3I_000465.
* O-Acetyl-L-serine + Hydrogen sulfide <=> L-Cysteine. O-Acetyl-L-serine + Hydrogen sulfide <=> L-Cysteine + Acetate (R00897, EC 2.5.1.47). Catalysed by cysteine synthase: O3I_012285.
* L-Ornithine <=> Putrescine. L-Ornithine <=> Putrescine + CO2 (R00670, EC 4.1.1.17). Catalysed by ornithine decarboxylase: O3I_029700.
* Hexadecanoic acid <=> Palmitoyl-CoA. ATP + Hexadecanoic acid + CoA <=> AMP + Palmitoyl-CoA + Diphosphate (R01280, EC 6.2.1.3). Catalysed by long-chain-fatty-acid---CoA ligase: O3I_002905, O3I_016560, O3I_016855, O3I_022430, O3I_035605.
* Ubiquinone + NADH + H+ => Ubiquinol + NAD+. Ubiquinone + NADH + H+ + 4 H+ <=> Ubiquinol + NAD+ + 4 H+ (R11945, EC 7.1.1.2). Catalysed by NADH-quinone oxidoreductase subunit E: O3I_020715; NADH-quinone oxidoreductase subunit F: O3I_020710; NADH-quinone oxidoreductase subunit G: O3I_020705; NADH-quinone oxidoreductase subunit H: O3I_020700; NADH-quinone oxidoreductase subunit J: O3I_020695; NADH-quinone oxidoreductase subunit K: O3I_020690; NADH-quinone oxidoreductase subunit L: O3I_020685; NADH-quinone oxidoreductase subunit M: O3I_020680; NADH-quinone oxidoreductase subunit N: O3I_020675.
* D-Ribose 5-phosphate <=> 5-Phospho-alpha-D-ribose 1-diphosphate. ATP + D-Ribose 5-phosphate <=> AMP + 5-Phospho-alpha-D-ribose 1-diphosphate (R01049, EC 2.7.6.1). Catalysed by ribose-phosphate pyrophosphokinase: O3I_036970.
* D-Ribose 5-phosphate + D-Glyceraldehyde 3-phosphate + L-Glutamine <=> Pyridoxal phosphate. D-Ribose 5-phosphate + D-Glyceraldehyde 3-phosphate + L-Glutamine <=> Pyridoxal phosphate + L-Glutamate + 3 H2O + Orthophosphate (R10089, EC 4.3.3.6). Catalysed by pyridoxal 5'-phosphate synthase pdxS subunit: O3I_028915; pyridoxal 5'-phosphate synthase pdxT subunit: O3I_028885.
* 2-Oxoadipate <=> Glutaryl-CoA. 2-Oxoadipate + CoA + NAD+ <=> Glutaryl-CoA + CO2 + NADH + H+ (R01933, EC 1.2.1.-). Catalysed by dihydrolipoyl dehydrogenase: O3I_019205, O3I_039495.
* Malonyl-[acyl-carrier protein] + Hexadecanoyl-[acp] <=> 3-Oxostearoyl-[acp]. Hexadecanoyl-[acp] + Malonyl-[acyl-carrier protein] <=> 3-Oxostearoyl-[acp] + Acyl-carrier protein + CO2 (R07762, EC 2.3.1.179, 2.3.1.-). Catalysed by 3-oxoacyl-[acyl-carrier-protein] synthase II: O3I_006165, O3I_010625, O3I_026195, O3I_026200, O3I_026210, O3I_026235; fatty acid synthase, bacteria type: O3I_007715.
* 3-Oxostearoyl-[acp] <=> (3R)-3-Hydroxyoctadecanoyl-[acyl-carrier protein]. 3-Oxostearoyl-[acp] + NADPH + H+ <=> (3R)-3-Hydroxyoctadecanoyl-[acyl-carrier protein] + NADP+ (R07763, EC 1.1.1.100, 2.3.1.-). Catalysed by 3-oxoacyl-[acyl-carrier protein] reductase: O3I_001715, O3I_002655, O3I_002785, O3I_007150, O3I_014140, O3I_015135, O3I_017860, O3I_019170, O3I_026000, O3I_026260, O3I_029595, O3I_030875, O3I_032655, O3I_033315, fabG; fatty acid synthase, bacteria type: O3I_007715.
* (3R)-3-Hydroxyoctadecanoyl-[acyl-carrier protein] <=> (2E)-Octadecenoyl-[acp]. (3R)-3-Hydroxyoctadecanoyl-[acyl-carrier protein] <=> (2E)-Octadecenoyl-[acp] + H2O (R07764, EC 2.3.1.-). Catalysed by 3-hydroxyacyl-[acyl-carrier-protein] dehydratase: O3I_026205, O3I_026230; fatty acid synthase, bacteria type: O3I_007715.
* (2E)-Octadecenoyl-[acp] <=> Octadecanoyl-[acyl-carrier protein]. (2E)-Octadecenoyl-[acp] + NADH + H+ <=> Octadecanoyl-[acyl-carrier protein] + NAD+ (R07765, EC 2.3.1.-). Catalysed by fatty acid synthase, bacteria type: O3I_007715.
